reconB (resendislab/Modeling_Heterogeneity_Cancer_Metabolism_MICOM): Vitamin A metabolism
Organism: Homo sapiens
9 reactions and 8 genes.

reaction | equation | compartment | EC | gene rule | PMID
retinol dehydrogenase (all-trans,NADPH) | NADP(3-) + All-trans-Retinol → H+ + NADPH(4-) + All-trans-Retinal | cytoplasm | 1.1.1.105 | RDH8 or RDH11 or RDH10 or RDH12 or RDH13 or RDH14 or SDR16C5 | 12226107, 12372410, 12407145, 1503811, 15258582, 15322982
retinal isomerase (9-cis) | All-trans-Retinal ⇌ all-trans-retinal | cytoplasm | 5.2.1.3 | - | 1503811
retinol dehydrogenase (9-cis,NADH) | NAD(1-) + all-trans-retinol ⇌ H+ + NADH(2-) + all-trans-retinal | cytoplasm | 1.1.1.105 | RDH5 | 12226107, 1503811, 7836368, 9115228
retinol dehydrogenase (11-cis,NADH) | NAD(1-) + 11-cis-retinol ⇌ H+ + NADH(2-) + 11-cis-retinal | cytoplasm | 1.1.1.105 | RDH5 | 12226107, 1503811, 7836368
retinol dehydrogenase (11-cis,NADPH) | NADP(3-) + 11-cis-retinol → H+ + NADPH(4-) + 11-cis-retinal | cytoplasm | 1.1.1.105 | RDH11 or RDH12 or RDH13 or RDH14 or SDR16C5 | 12226107, 12372410, 1503811, 15258582, 15322982
retinol isomerase (9-cis) | All-trans-Retinol ⇌ all-trans-retinol | cytoplasm | 5.2.1.7 | - | 1503811
Lecithin retinol acyltransferase (9-cis) | phosphatidylcholine + all-trans-retinol → 1-lysophosphatidylcholine + fatty acid 9-cis-retinol | cytoplasm | - | - | 1503811
retinyl ester hydrolase (9-cis) | H2O + fatty acid 9-cis-retinol → H+ + fatty acid anion + all-trans-retinol | cytoplasm | - | - | 1503811
retinol dehydrogenase (9-cis,NADPH) | NADP(3-) + all-trans-retinol → H+ + NADPH(4-) + all-trans-retinal | cytoplasm | 1.1.1.105 | RDH8 or RDH11 or RDH12 or RDH13 or RDH14 or SDR16C5 | 12226107, 12372410, 12435598, 1503811, 15258582, 15322982

Genes: RDH8, RDH11, RDH10, RDH12, RDH13, RDH14, SDR16C5, RDH5